One subsystem of AGORA2 Acinetobacter calcoaceticus TG19585, a genome-scale metabolic model of Acinetobacter calcoaceticus TG19585, version 2.01: 22 reactions and 11 genes.

1. oxidoreductase, EC 1.14.13.-
   2-Octaprenyl-3-methyl-6-methoxy-1,4-benzoquinone + NADPH + O2 => H2O + NADP+ + 2-Octaprenyl-3-methyl-5-hydroxy-6-methoxy-1,4-benzoquinone  (cytosol)
   Genes: 1221293.3.756_16.peg
   MetaNetX MNXR60025

2. 3-demethylubiquinone-9 3-o-methyltransferase, EC 2.1.1.64
   S-Adenosyl-L-methionine + 2-Octaprenyl-3-methyl-5-hydroxy-6-methoxy-1,4-benzoquinone <=> S-Adenosyl-L-homocysteine + Ubiquinone-8  (cytosol)
   Genes: 1221293.3.2652_11.peg or 1221293.3.2652_11.peg
   MetaNetX MNXR85363

3. S-adenosylmethione:2-demthylmenaquinone methyltransferase (menaquinone 8)
   2-Demethylmenaquinone 8 + S-Adenosyl-L-methionine <=> S-Adenosyl-L-homocysteine + H+ + Menaquinone 8  (cytosol)
   Genes: 1221293.3.1420.peg
   MetaNetX MNXR68360

4. Chorismate pyruvate lyase, EC 4.1.3.40
   chorismate => 4-hydroxybenzoate + Pyruvate  (cytosol)
   Genes: 1221293.3.512_1.peg
   MetaNetX MNXR1161

5. Hydroxybenzoate octaprenyltransferase, EC 2.5.1.39
   4-hydroxybenzoate + all-trans-Octaprenyl diphosphate => 3-Octaprenyl-4-hydroxybenzoate + Diphosphate  (cytosol)
   Genes: 1221293.3.513_4.peg
   MetaNetX MNXR55621

6. Octaprenyl-hydroxybenzoate decarboxylase, EC 4.1.1.-
   3-Octaprenyl-4-hydroxybenzoate + H+ => 2-Octaprenylphenol + CO2  (cytosol)
   Genes: 1221293.3.1417_7.peg
   MetaNetX MNXR3978

7. R04987, EC 1.14.13.-
   2-Octaprenylphenol + H+ + NADPH + O2 => 2-Octaprenyl-6-hydroxyphenol + H2O + NADP+  (cytosol)
   Genes: 1221293.3.1901.peg
   MetaNetX MNXR15867

8. 2-octaprenyl-6-hydroxyphenol methylase, EC 2.1.1.222, 2.1.1.64
   2-Octaprenyl-6-hydroxyphenol + S-Adenosyl-L-methionine => 2-Octaprenyl-6-methoxyphenol + S-Adenosyl-L-homocysteine + H+  (cytosol)
   Genes: 1221293.3.2652_11.peg or 1221293.3.2652_11.peg
   MetaNetX MNXR3953

9. 2-octaprenyl-6-methoxyphenol hydroxylase, EC 1.14.13.-
   2-Octaprenyl-6-methoxyphenol + O2 => 2-Octaprenyl-6-methoxy-1,4-benzoquinone + H2O  (cytosol)
   Genes: 1221293.3.1900.peg
   MetaNetX MNXR80794

10. 2-octaprenyl-6-methoxyphenol hydroxylase (anaerobic), EC 1.14.13.-
   2-Octaprenyl-6-methoxyphenol + 2 ATP + 3 H2O + NAD+ => 2-Octaprenyl-6-methoxy-1,4-benzoquinol + 2 ADP + 3 H+ + NADH + 2 phosphate  (cytosol)

11. 2-Octaprenyl-6-methoxy-benzoquinol methylase, EC 2.1.1.201
   2-Octaprenyl-6-methoxy-1,4-benzoquinol + S-Adenosyl-L-methionine => 2-Octaprenyl-3-methyl-6-methoxy- 1,4-benzoquinol + S-Adenosyl-L-homocysteine + H+  (cytosol)
   MetaNetX MNXR69584

12. 2-Octaprenyl-3-methyl-6-methoxy-1,4-benzoquinol hydroxylase (anaerobic), EC 1.14.13.-
   2-Octaprenyl-3-methyl-6-methoxy- 1,4-benzoquinol + 2 ATP + 3 H2O + NAD+ => 2-Octaprenyl-3-methyl-5-hydroxy-6-methoxy-1,4-benzoquinol + 2 ADP + 3 H+ + NADH + 2 phosphate  (cytosol)
   MetaNetX MNXR69587

13. 3-Dimethylubiquinonol 3-methyltransferase, EC 2.1.1.64
   2-Octaprenyl-3-methyl-5-hydroxy-6-methoxy-1,4-benzoquinol + S-Adenosyl-L-methionine => S-Adenosyl-L-homocysteine + H+ + Ubiquinol-8  (cytosol)
   MetaNetX MNXR1632

14. 2-Octaprenylphenol hydroxylase (anaerobic)
   2-Octaprenylphenol + 2 ATP + 3 H2O + NAD+ => 2-Octaprenyl-6-hydroxyphenol + 2 ADP + 3 H+ + NADH + 2 phosphate  (cytosol)
   MetaNetX MNXR3981

15. 2 succinyl 6 hydroxy 2 4 cyclohexadiene 1 carboxylate synthase, EC 4.2.99.20, 2.2.1.9
   2-Oxoglutarate + H+ + Isochorismate <=> 2-Succinyl-6-hydroxy-2,4-cyclohexadiene-1-carboxylate + CO2 + Pyruvate  (cytosol)
   MetaNetX MNXR27537

16. O-succinylbenzoate-CoA synthase, EC 4.2.1.-
   2-Succinyl-6-hydroxy-2,4-cyclohexadiene-1-carboxylate => H2O + o-Succinylbenzoate  (cytosol)
   MetaNetX MNXR4945

17. o-succinylbenzoate-CoA ligase, EC 6.2.1.26
   ATP + CoA + o-Succinylbenzoate => AMP + Diphosphate + O-Succinylbenzoyl-CoA  (cytosol)
   MetaNetX MNXR4944

18. 1,4-dihydroxy-2-naphthoyl-CoA synthase
   H+ + O-Succinylbenzoyl-CoA => 1,4-Dihydroxy-2-naphthoyl-CoA + H2O  (cytosol)
   Genes: WP_017389368.1 or B789_RS0114450

19. naphthoate synthase, EC 4.1.3.36
   O-Succinylbenzoyl-CoA => CoA + 1,4-Dihydroxy-2-naphthoate  (cytosol)
   Genes: B789_RS0114450 or WP_017389368.1
   MetaNetX MNXR3857

20. 1,4-dihydroxy-2-naphthoate octaprenyltransferase, EC 2.5.1.74
   1,4-Dihydroxy-2-naphthoate + H+ + all-trans-Octaprenyl diphosphate => 2-Demethylmenaquinol 8 + CO2 + Diphosphate  (cytosol)
   MetaNetX MNXR55224

21. S-adenosylmethione:2-demthylmenaquinole methyltransferase (menaquinone 8), EC 2.1.1.163
   2-Demethylmenaquinol 8 + S-Adenosyl-L-methionine => S-Adenosyl-L-homocysteine + H+ + Menaquinol 8  (cytosol)
   MetaNetX MNXR710

22. isochorismate synthase, EC 5.4.99.6
   chorismate <=> Isochorismate  (cytosol)
   Genes: B789_RS0116345
   MetaNetX MNXR3070

Subsystem: Ubiquinone and other terpenoid-quinone biosynthesis